One subsystem of Agrobacterium_tumefaciens_str._C58_SEED_model (yw595/SEED), a genome-scale metabolic model of Agrobacterium fabrum str. C58: 9 reactions and 9 genes.
The model file names no subsystems; reactions are grouped by the subsystem or pathway that their identifiers have in BiGG, VMH, KEGG or MetaCyc, so a group may be only a fragment of its pathway.

1. N-Succinyl-LL-2,6-diaminoheptanedioate amidohydrolase, EC 3.5.1.18
   H2O + N-Succinyl-L-2,6-diaminopimelate <-> Succinate + LL-2,6-Diaminopimelate  (cytosol)
   Genes: peg.361

2. LL-2,6-Diaminoheptanedioate 2-epimerase, EC 5.1.1.7
   LL-2,6-Diaminopimelate <-> meso-2,6-Diaminopimelate  (cytosol)
   Genes: peg.2705

3. UDP-N-acetylmuramoyl-L-alanyl-D-glutamate:meso-2,6-, EC 6.3.2.13
   ATP + meso-2,6-Diaminopimelate + UDP-N-acetylmuramoyl-L-alanyl-D-glutamate -> ADP + Phosphate + H+ + UDP-N-acetylmuramoyl-L-alanyl-D-gamma-glutamyl-meso-2-6-diaminopimelate  (cytosol)
   Genes: peg.2113

4. UDP-N-acetylmuramoyl-L-alanyl-D-glutamyl-meso-2,6-, EC 6.3.2.15
   ATP + Ala-Ala + UDP-N-acetylmuramoyl-L-alanyl-D-gamma-glutamyl-meso-2-6-diaminopimelate -> ADP + Phosphate + H+ + UDP-N-acetylmuramoyl-L-alanyl-D-glutamyl-6-carboxy-L-lysyl-D-alanyl- D-alanine  (cytosol)
   Genes: peg.2112

5. meso-2,6-Diaminoheptanedioate carboxy-lyase, EC 4.1.1.20
   H+ + meso-2,6-Diaminopimelate -> CO2 + L-Lysine  (cytosol)
   Genes: (peg.1691) or (peg.3447)

6. rxn03012, EC 3.5.99.-
   L-2-Amino-6-oxopimelate -> H2O + H+ + tetrahydrodipicolinate  (cytosol)
   Genes: none (spontaneous)

7. Succinyl-CoA:2,3,4,5-tetrahydropyridine-2,6-dicarboxylate, EC 2.3.1.117
   H2O + Succinyl-CoA + tetrahydrodipicolinate <-> CoA + N-Succinyl-L-2-amino-6-oxopimelate  (cytosol)
   Genes: peg.362

8. N-Succinyl-L-2,6-diaminoheptanedioate:2-ocoglytarate, EC 2.6.1.17
   2-Oxoglutarate + N-Succinyl-L-2,6-diaminopimelate <-> L-Glutamate + N-Succinyl-L-2-amino-6-oxopimelate  (cytosol)
   Genes: AUTOCOMPLETION

9. 2,3,4,5-Tetrahydrodipicolinate:NADP+ oxidoreductase, EC 1.3.1.26
   NADP + tetrahydrodipicolinate <-> NADPH + H+ + Dihydrodipicolinate  (cytosol)
   Genes: peg.174

Subsystem: Lysine biosynthesis